Gut microbiome atlas model msp_0481: Valine, leucine and isoleucine degradation
Organism: Ruminococcus sp. CAG:579 (metagenomic species pangenome msp_0481)
7 reactions.
The model file names no subsystems; reactions are grouped by the subsystem or pathway that their identifiers have in BiGG, VMH, KEGG or MetaCyc, so a group may be only a fragment of its pathway.

- 2-Oxoglutarate + L-Leucine <-> L-Glutamate + 4MOP in the cytosol. L-Leucine:2-oxoglutarate aminotransferase (EC 2.6.1.42, 2.6.1.6, 2.6.1.67), no gene assigned.
- 2-Oxoglutarate + L-Valine <-> L-Glutamate + 3-Methyl-2-oxobutanoate in the cytosol. L-Valine:2-oxoglutarate aminotransferase (EC 2.6.1.42, 2.6.1.6), no gene assigned.
- 2-Oxoglutarate + L-Isoleucine <-> L-Glutamate + 3MOP in the cytosol. L-Isoleucine:2-oxoglutarate aminotransferase (EC 2.6.1.42), no gene assigned.
- ATP + Propionyl-CoA + H2CO3 -> ADP + Phosphate + H+ + D-methylmalonyl-CoA in the cytosol. Propanoyl-CoA:carbon-dioxide ligase (ADP-forming) (EC 6.4.1.3), no gene assigned.
- 3-Hydroxyisovaleryl-CoA -> H2O + Dimethylacryloyl-CoA in the cytosol. 3-Hydroxyisopentyl-CoA hydro-lyase (EC 4.2.1.17), no gene assigned.
- 2-methyl-3-hydroxy-butyryl-CoA <-> H2O + Tiglyl-CoA in the cytosol. (2S,3S)-3-Hydroxy-2-methylbutanoyl-CoA hydro-liase (EC 4.2.1.17), no gene assigned.
- H2O + Methacrylyl-CoA <-> (S)-3-Hydroxyisobutyryl-CoA in the cytosol. (S)-3-Hydroxyisobutyryl-CoA hydro-lyase (EC 4.2.1.17), no gene assigned.